Bacteroides_fragilis (ChildrenGutMicrobialGEMs): Alanine, aspartate and glutamate metabolism
Organism: Bacteroides fragilis
17 reactions.

- 2 H2O + NAD + 1-Pyrroline-5-carboxylate <=> H+ + NADH + L-Glutamate in the cyrosol. L-1-Pyrroline-5-carboxylate:NAD+ oxidoreductase (EC 1.5.1.12), no gene assigned.
- ATP + L-Glutamate + NH3 => H+ + ADP + Phosphate + L-Glutamine in the cyrosol. L-Glutamate:ammonia ligase (ADP-forming) (EC 6.3.1.2), no gene assigned.
- NADP + 2 L-Glutamate <=> H+ + NADPH + L-Glutamine + 2-Oxoglutarate in the cyrosol. L-Glutamate:NADP+ oxidoreductase (transaminating) (EC 1.4.1.13), no gene assigned.
- L-Aspartate + 2-Oxoglutarate <=> Oxaloacetate + L-Glutamate in the cyrosol. L-Aspartate:2-oxoglutarate aminotransferase (EC 2.6.1.1), no gene assigned.
- H+ + L-Glutamate => CO2 + GABA in the cyrosol. L-Glutamate 1-carboxy-lyase (EC 4.1.1.15), no gene assigned.
- H2O + NADP + L-Glutamate <=> H+ + NADPH + NH3 + 2-Oxoglutarate in the cyrosol. L-Glutamate:NADP+ oxidoreductase (deaminating) (EC 1.4.1.3), no gene assigned.
- H2O + NAD + L-Glutamate <=> H+ + NADH + NH3 + 2-Oxoglutarate in the cyrosol. L-Glutamate:NAD+ oxidoreductase (deaminating) (EC 1.4.1.2), no gene assigned.
- H2O + L-Glutamine => L-Glutamate + NH3 in the cyrosol. L-Glutamine amidohydrolase (EC 3.5.1.2), no gene assigned.
- ATP + H2O + L-Aspartate + L-Glutamine => PPi + L-Glutamate + AMP + L-Asparagine in the cyrosol. L-aspartate:L-glutamine amido-ligase (AMP-forming) (EC 6.3.5.4), no gene assigned.
- H2O + L-Asparagine => L-Aspartate + NH3 in the cyrosol. L-Asparagine amidohydrolase (EC 3.5.1.1), no gene assigned.
- H2O + L-Aspartate + O2 => Oxaloacetate + NH3 + H2O2 in the cyrosol. L-Aspartic acid:oxygen oxidoreductase (deaminating) (EC 1.4.3.16), no gene assigned.
- ATP + L-Aspartate + Citrulline <=> PPi + L-Argininosuccinate + AMP in the cyrosol. L-Citrulline:L-aspartate ligase (AMP-forming) (EC 6.3.4.5), no gene assigned.
- L-Argininosuccinate <=> Fumarate + L-Arginine in the cyrosol. N-(L-Argininosuccinate) arginie-lyase (EC 4.3.2.1), no gene assigned.
- L-Aspartate <=> Fumarate + NH3 in the cyrosol. L-Aspartate ammonia-lyase (EC 3.5.1.38), no gene assigned.
- ATP + L-Aspartate + NH3 => PPi + AMP + L-Asparagine in the cyrosol. L-Aspartate:ammonia ligase (AMP-forming) (EC 6.3.1.1), no gene assigned.
- D-fructose-6-phosphate + L-Glutamine => L-Glutamate + D-Glucosamine phosphate in the cyrosol. L-Glutamine:D-fructose-6-phosphate aminotransferase (hexose (EC 2.6.1.16), encoded by unknown gene.
- H2O + L-Alanine + NAD <=> H+ + NADH + Pyruvate + NH3 in the cyrosol. L-Alanine:NAD+ oxidoreductase (deaminating) (EC 1.4.1.1), no gene assigned.